Phosphatidylethanolamine Biosynthesis PE(18:3(9Z,12Z,15Z)/20:4(8Z,11Z,14Z,17Z)) (SMP0015363, PW016235)

Organism: Homo sapiens
Category: Metabolite Pathway / Metabolic

Summary:
Phosphatidylethanolamines (PE) are a class of phospholipids that incorporate a phosphoric acid headgroup into a diacylglycerol backbone. They are the second most abundant phospholipid in eukaryotic cell membranes, and contrary to phosphatidylcholine, it is concentrated with phosphatidylserine in the cell membrane's inner leaflet. In Homo sapiens, there exist two phosphatidylethanolamine biosynthesis pathways. In the visualization, all enzymes that are dark green in colour are membrane-localized. The first pathway synthesizes phosphatidylethanolamine from ethanolamine via the Kennedy pathway. First, the cytosol-localized enzyme choline/ethanolamine kinase catalyzes the conversion of choline into phosphocholine. Second, choline-phosphate cytidylyltransferase, localized to the endoplasmic reticulum membrane, catalyzes the conversion of phosphocholine to CDP-choline. Last, choline/ethanolaminephosphotransferase catalyzes phosphatidylcholine biosynthesis from CDP-choline. It requires either magnesium or manganese ions as cofactors. Phosphatidylethanolamine is also synthesized from phosphatidylserine at the mitochondrial inner membrane by phosphatidylserine decarboxylase. Phosphatidylserine, itself, is synthesized using a base-exchange reaction with phosphatidylcholine. This reaction is catalyzed by phosphatidylserine synthase which is located in the endoplasmic reticulum membrane.

Proteins:
Phosphatidylserine synthase 1 (PTDSS1, P48651); Phosphatidylserine decarboxylase proenzyme (PISD, Q9UG56); Ethanolamine-phosphate cytidylyltransferase (PCYT2, Q99447); Choline/ethanolaminephosphotransferase 1 (CEPT1, Q9Y6K0); Choline kinase alpha (CHKA, P35790)

Metabolites:
Adenosine diphosphate; Adenosine triphosphate; CDP-Ethanolamine; Carbon dioxide; Choline; Cytidine monophosphate; Cytidine triphosphate; DG(18:3(9Z,12Z,15Z)/20:4(8Z,11Z,14Z,17Z)/0:0); Ethanolamine; Hydrogen Ion; L-Serine; O-Phosphoethanolamine; PC(18:3(9Z,12Z,15Z)/20:4(8Z,11Z,14Z,17Z)); PE(18:3(9Z,12Z,15Z)/20:4(8Z,11Z,14Z,17Z)); PS(18:3(9Z,12Z,15Z)/20:4(8Z,11Z,14Z,17Z)); Pyrophosphate

Reactions:
1. Ethanolamine + Adenosine triphosphate => Adenosine diphosphate + Hydrogen Ion + O-Phosphoethanolamine; catalyst: Choline kinase alpha (CHKA); EC 2.7.1.82
2. Cytidine triphosphate + O-Phosphoethanolamine => CDP-Ethanolamine + Pyrophosphate; catalyst: Ethanolamine-phosphate cytidylyltransferase (PCYT2); EC 2.7.7.14
3. CDP-Ethanolamine + DG(18:3(9Z,12Z,15Z)/20:4(8Z,11Z,14Z,17Z)/0:0) => Cytidine monophosphate + PE(18:3(9Z,12Z,15Z)/20:4(8Z,11Z,14Z,17Z)); catalyst: Choline/ethanolaminephosphotransferase 1 (CEPT1)
4. L-Serine + PC(18:3(9Z,12Z,15Z)/20:4(8Z,11Z,14Z,17Z)) => PS(18:3(9Z,12Z,15Z)/20:4(8Z,11Z,14Z,17Z)) + Choline; catalyst: Phosphatidylserine synthase 1 (PTDSS1); EC 2.7.8.-
5. PS(18:3(9Z,12Z,15Z)/20:4(8Z,11Z,14Z,17Z)) => Carbon dioxide + PE(18:3(9Z,12Z,15Z)/20:4(8Z,11Z,14Z,17Z)); catalyst: Phosphatidylserine decarboxylase proenzyme (PISD)

Linked pathways:
Phosphatidylcholine Biosynthesis via PC(18:3(9Z,12Z,15Z)/20:4(8Z,11Z,14Z,17Z))

References:
PMID 22791820, PMID 10893425, PMID 19915674, PMID 1618328, PMID 16554811, PMID 15489334, PMID 9083101, PMID 14702039